Tyrosine metabolism in Lachnoclostridium nov ERR1022273
Subsystem of AGORA2 Lachnoclostridium nov ERR1022273, a genome-scale metabolic model of Lachnoclostridium nov ERR1022273, version 2.01. It holds 3 reactions and 5 genes.
Reactions are grouped by the subsystem they have in other AGORA2 strains.

1. prephenate dehydrogenase, EC 1.3.1.12
   Nicotinamide adenine dinucleotide + Prephenate => 3-(4-hydroxyphenyl)pyruvate + Carbon dioxide + Nicotinamide adenine dinucleotide - reduced  (cytoplasm)
   Genes: ERR1022273.contigs.RAST.CDS.2883
   MetaNetX MNXR4402

2. Tyrosine Transaminase, EC 2.6.1.1, 2.6.1.5, 2.6.1.57, 2.6.1.9
   2-Oxoglutarate + L-tyrosine <=> 3-(4-hydroxyphenyl)pyruvate + L-glutamate  (cytoplasm)
   Genes: ERR1022273.contigs.RAST.CDS.848 or ERR1022273.contigs.RAST.CDS.995 or ERR1022273.contigs.RAST.CDS.2396 or ERR1022273.contigs.RAST.CDS.848 or (unknown gene and ERR1022273.contigs.RAST.CDS.849)
   KEGG R00734; MetaNetX MNXR105000

3. PrephenateNADP+ oxidoreductase(decarboxylating), EC 1.3.1.13
   Nicotinamide adenine dinucleotide phosphate + Prephenate => 3-(4-hydroxyphenyl)pyruvate + Carbon dioxide + Nicotinamide adenine dinucleotide phosphate - reduced  (cytoplasm)
   Genes: ERR1022273.contigs.RAST.CDS.2883
   MetaNetX MNXR4403

Genes: ERR1022273.contigs.RAST.CDS.2883, ERR1022273.contigs.RAST.CDS.848, ERR1022273.contigs.RAST.CDS.995, ERR1022273.contigs.RAST.CDS.2396, ERR1022273.contigs.RAST.CDS.849